Glutamate metabolism in Escherichia coli P0305260 1
Subsystem of AGORA2 Escherichia coli P0305260 1, a genome-scale metabolic model of Escherichia coli P0305260 1, version 2.01. It holds 10 reactions and 16 genes.

1. glutamate racemase, EC 5.1.1.3
   D-Glutamate <-> L-glutamate  (cytosol)
   Genes: 1125644.3.4128.peg

2. 4-aminobutyrate transaminase, EC 2.6.1.19
   4-Aminobutanoate + 2-Oxoglutarate <-> L-glutamate + Succinic semialdehyde  (cytosol)
   Genes: ECP03052601_RS06855 or ECP03052601_RS13865

3. L-Alanine Transaminase, EC 2.6.1.2
   2-Oxoglutarate + L-alanine <-> L-glutamate + Pyruvate  (cytosol)
   Genes: 1125644.3.2353.peg

4. Glutamine Synthetase, EC 6.3.1.2
   ATP + L-glutamate + Ammonium -> ADP + L-glutamine + H+ + phosphate  (cytosol)
   Genes: 1125644.3.4020_18.peg

5. glutaminase, EC 1.4.1.13, 1.4.7.1, 3.5.1.2, 3.5.1.38, 4.3.3.6, 6.3.4.2, 6.3.5.2, 6.3.5.4, 6.3.5.5
   L-glutamine + H2O -> L-glutamate + Ammonium  (cytosol)
   Genes: 1125644.3.1503.peg or 1125644.3.377.peg

6. Glutamate Decarboxylase, EC 4.1.1.15
   L-glutamate + H+ -> 4-Aminobutanoate + CO2  (cytosol)
   Genes: ECP03052601_RS07570 or ECP03052601_RS18155

7. L-Glutamate:NADP+ oxidoreductase (transaminating), EC 1.4.1.13
   2 L-glutamate + NADP+ <-> 2-Oxoglutarate + L-glutamine + H+ + NADPH  (cytosol)
   Genes: ECP03052601_RS16610 and (ECP03052601_RS16615 or ECP03052601_RS13760)

8. glutamate synthase (NADH2), EC 1.4.1.13
   2-Oxoglutarate + L-glutamine + H+ + NADH -> 2 L-glutamate + NAD+  (cytosol)
   Genes: 1125644.3.2522_2.peg or 1125644.3.3268_1.peg or 1125644.3.3269_2.peg

9. 1-pyrroline-5-carboxylate dehydrogenase, EC 1.5.1.12
   1-Pyrroline-5-carboxylate + 2 H2O + NAD+ -> L-glutamate + H+ + NADH  (cytosol)
   Genes: ECP03052601_RS05100

10. 1-pyrroline-5-carboxylate dehydrogenase, EC 1.5.1.12
   L-Glutamate 5-semialdehyde + H2O + NAD+ -> L-glutamate + 2 H+ + NADH  (cytosol)
   Genes: ECP03052601_RS05100